Pathway: Metabolic pathways - Plautia stali symbiont (part 4 of 8)
KEGG pathway psts01100
Organism: Plautia stali symbiont (Prokaryotes > Bacteria > Enterobacteria > unclassified Enterobacteriaceae)
Derived from the reference map by orthology, which does not show that the pathway is active here.
Only part of this genome's gene assignments is listed here.

## Thiamine salvage pathway, HMP/HET => TMP (module M00899, complete in this genome)
Step 2: New starting compound: 4-Amino-5-hydroxymethyl-2-methylpyrimidine <=> 4-Amino-2-methyl-5-(phosphooxymethyl)pyrimidine. ATP + 4-Amino-5-hydroxymethyl-2-methylpyrimidine <=> ADP + 4-Amino-2-methyl-5-(phosphooxymethyl)pyrimidine (R03471, EC 2.7.1.49). Catalysed by hydroxymethylpyrimidine/phosphomethylpyrimidine kinase: E05_03280.
Step 3: 4-Amino-2-methyl-5-(phosphooxymethyl)pyrimidine <=> 4-Amino-5-hydroxymethyl-2-methylpyrimidine diphosphate. ATP + 4-Amino-2-methyl-5-(phosphooxymethyl)pyrimidine <=> ADP + 4-Amino-5-hydroxymethyl-2-methylpyrimidine diphosphate (R04509, EC 2.7.4.7). Catalysed by hydroxymethylpyrimidine/phosphomethylpyrimidine kinase: E05_03280.
Step 4: 4-Amino-5-hydroxymethyl-2-methylpyrimidine diphosphate + 4-Methyl-5-(2-phosphooxyethyl)thiazole <=> Thiamin monophosphate. 4-Amino-5-hydroxymethyl-2-methylpyrimidine diphosphate + 4-Methyl-5-(2-phosphooxyethyl)thiazole <=> Diphosphate + Thiamin monophosphate (R03223, EC 2.5.1.3). Catalysed by thiamine-phosphate pyrophosphorylase: E05_00910.

## dTDP-D-Fuc4NAc biosynthesis, Glc-1P => dTDP-D-Fuc4NAc (module M01025, complete in this genome)
Step 1: D-Glucose 1-phosphate <=> dTDP-glucose. dTTP + D-Glucose 1-phosphate <=> Diphosphate + dTDP-glucose (R02328, EC 2.7.7.24). Catalysed by glucose-1-phosphate thymidylyltransferase: rmlA2 (E05_20730).
Step 2: dTDP-glucose <=> dTDP-4-oxo-6-deoxy-D-glucose. dTDP-glucose <=> dTDP-4-oxo-6-deoxy-D-glucose + H2O (R06513, EC 4.2.1.46). Catalysed by dTDP-glucose 4,6-dehydratase: rffG (E05_20740).
Step 3: dTDP-4-oxo-6-deoxy-D-glucose <=> dTDP-4-amino-4,6-dideoxy-D-galactose. dTDP-4-amino-4,6-dideoxy-D-galactose + 2-Oxoglutarate <=> dTDP-4-oxo-6-deoxy-D-glucose + L-Glutamate (R04438, EC 2.6.1.59). Catalysed by dTDP-4-amino-4,6-dideoxygalactose transaminase: E05_20700.
Step 4: dTDP-4-amino-4,6-dideoxy-D-galactose <=> dTDP-4-acetamido-4,6-dideoxy-alpha-D-galactose. Acetyl-CoA + dTDP-4-amino-4,6-dideoxy-D-galactose <=> CoA + dTDP-4-acetamido-4,6-dideoxy-alpha-D-galactose (R10142, EC 2.3.1.210). Catalysed by dTDP-4-amino-4,6-dideoxy-D-galactose acyltransferase: E05_20710, E05_20720.

## Zeaxanthin biosynthesis, lycopene => beta-carotene => zeaxanthin (module M01045, complete in this genome)
Step 1: Lycopene <=> gamma-Carotene (R05341, EC 5.5.1.19). Catalysed by lycopene beta-cyclase: E05_04210.
Step 2: gamma-Carotene <=> beta-Carotene (R03824, EC 5.5.1.19). Catalysed by lycopene beta-cyclase: E05_04210.
Step 3: beta-Carotene => beta-Cryptoxanthin. beta-Carotene + 2 Reduced ferredoxin + H+ + Oxygen <=> beta-Cryptoxanthin + 2 Oxidized ferredoxin + H2O (R07558, EC 1.14.15.24). Catalysed by beta-carotene 3-hydroxylase: crtZ (E05_04180).
Step 4: beta-Cryptoxanthin => Zeaxanthin. beta-Cryptoxanthin + 2 Reduced ferredoxin + H+ + Oxygen <=> Zeaxanthin + 2 Oxidized ferredoxin + H2O (R07559, EC 1.14.15.24). Catalysed by beta-carotene 3-hydroxylase: crtZ.

## Serine biosynthesis, glycerate-3P => serine (module M00020, complete in this genome)
Step 1: 3-Phospho-D-glycerate <=> 3-Phosphonooxypyruvate. 3-Phospho-D-glycerate + NAD+ <=> 3-Phosphonooxypyruvate + NADH + H+ (R01513, EC 1.1.1.95). Catalysed by D-3-phosphoglycerate dehydrogenase / 2-oxoglutarate reductase: E05_02400.
Step 2: 3-Phosphonooxypyruvate <=> O-Phospho-L-serine. O-Phospho-L-serine + 2-Oxoglutarate <=> 3-Phosphonooxypyruvate + L-Glutamate (R04173, EC 2.6.1.52). Catalysed by phosphoserine aminotransferase: E05_10540.
Step 3: O-Phospho-L-serine <=> L-Serine. O-Phospho-L-serine + H2O <=> L-Serine + Orthophosphate (R00582, EC 3.1.3.3). Catalysed by phosphoserine phosphatase: E05_33910.

## Phenylalanine biosynthesis, chorismate => phenylpyruvate => phenylalanine (module M00024, complete in this genome)
Step 1: Chorismate <=> Prephenate (R01715, EC 5.4.99.5). Catalysed by chorismate mutase: E05_03220; chorismate mutase / prephenate dehydratase: E05_25210; chorismate mutase / prephenate dehydrogenase: E05_25220.
Step 2: Prephenate <=> Phenylpyruvate. Prephenate <=> Phenylpyruvate + H2O + CO2 (R01373, EC 4.2.1.51, 4.2.1.91). Catalysed by cyclohexadienyl dehydratase: E05_43720; chorismate mutase / prephenate dehydratase: E05_25210.
Step 3: Phenylpyruvate <=> L-Phenylalanine. L-Phenylalanine + 2-Oxoglutarate <=> Phenylpyruvate + L-Glutamate (R00694, EC 2.6.1.1, 2.6.1.57, 2.6.1.9). Catalysed by aspartate aminotransferase: aatA (E05_03950), E05_13820; aspartate aminotransferase: E05_10790; histidinol-phosphate aminotransferase: E05_49470; aromatic-amino-acid transaminase: E05_00660.

## Tyrosine biosynthesis, chorismate => HPP => tyrosine (module M00025, complete in this genome)
Step 1: Chorismate <=> Prephenate. Reaction R01715 (E05_03220, E05_25210, E05_25220), as in step 1 of module M00024.
Step 2: Prephenate <=> 3-(4-Hydroxyphenyl)pyruvate. Prephenate + NAD+ <=> 3-(4-Hydroxyphenyl)pyruvate + CO2 + NADH + H+ (R01728, EC 1.3.1.12). Catalysed by chorismate mutase / prephenate dehydrogenase: E05_25220.
Step 3: 3-(4-Hydroxyphenyl)pyruvate <=> L-Tyrosine. L-Tyrosine + 2-Oxoglutarate <=> 3-(4-Hydroxyphenyl)pyruvate + L-Glutamate (R00734, EC 2.6.1.1, 2.6.1.57, 2.6.1.9). Catalysed by aspartate aminotransferase: aatA, E05_13820; aspartate aminotransferase: E05_10790; histidinol-phosphate aminotransferase: E05_49470; aromatic-amino-acid transaminase: E05_00660.

## C10-C20 isoprenoid biosynthesis, bacteria (module M00364, complete in this genome)
Step 1: Dimethylallyl diphosphate + Isopentenyl diphosphate <=> Geranyl diphosphate. Dimethylallyl diphosphate + Isopentenyl diphosphate <=> Diphosphate + Geranyl diphosphate (R01658, EC 2.5.1.1). Catalysed by farnesyl diphosphate synthase: E05_49020; geranylgeranyl diphosphate synthase, type II: E05_04230.
Step 2: Geranyl diphosphate + Isopentenyl diphosphate <=> trans,trans-Farnesyl diphosphate. Geranyl diphosphate + Isopentenyl diphosphate <=> Diphosphate + trans,trans-Farnesyl diphosphate (R02003, EC 2.5.1.10). Catalysed by farnesyl diphosphate synthase: E05_49020; geranylgeranyl diphosphate synthase, type II: E05_04230.
Step 3: trans,trans-Farnesyl diphosphate + Isopentenyl diphosphate <=> Geranylgeranyl diphosphate. trans,trans-Farnesyl diphosphate + Isopentenyl diphosphate <=> Diphosphate + Geranylgeranyl diphosphate (R02061, EC 2.5.1.29). Catalysed by geranylgeranyl diphosphate synthase, type II: E05_04230.

## Proline biosynthesis, glutamate => proline (module M00015, complete in this genome)
Step 1: L-Glutamate <=> L-Glutamyl 5-phosphate. ATP + L-Glutamate <=> ADP + L-Glutamyl 5-phosphate (R00239, EC 2.7.2.11). Catalysed by glutamate 5-kinase: E05_47440.
Step 2: L-Glutamyl 5-phosphate <=> L-Glutamate 5-semialdehyde. L-Glutamate 5-semialdehyde + Orthophosphate + NADP+ <=> L-Glutamyl 5-phosphate + NADPH + H+ (R03313, EC 1.2.1.41). Catalysed by glutamate-5-semialdehyde dehydrogenase: E05_47830.
Step 3: L-Glutamate 5-semialdehyde <=> (S)-1-Pyrroline-5-carboxylate. L-Glutamate 5-semialdehyde <=> (S)-1-Pyrroline-5-carboxylate + H2O (R03314). Non-enzymatic.
Step 4: (S)-1-Pyrroline-5-carboxylate <=> L-Proline. L-Proline + NADP+ <=> (S)-1-Pyrroline-5-carboxylate + NADPH + H+ (R01251, EC 1.5.1.2). Catalysed by pyrroline-5-carboxylate reductase: E05_38190.

## UDP-Glc biosynthesis, Glc => UDP-Glc (module M00549, complete in this genome)
Step 1: alpha-D-Glucose <=> alpha-D-Glucose 6-phosphate. Reaction R01786 (E05_18590), as in step 1 of module M00001.
Step 2: alpha-D-Glucose 6-phosphate <=> D-Glucose 1-phosphate. D-Glucose 1-phosphate <=> alpha-D-Glucose 6-phosphate (R00959, EC 5.4.2.2). Catalysed by phosphoglucomutase: E05_07960.
Step 3: D-Glucose 1-phosphate <=> UDP-glucose. UTP + D-Glucose 1-phosphate <=> Diphosphate + UDP-glucose (R00289, EC 2.7.7.9). Catalysed by UTP--glucose-1-phosphate uridylyltransferase: E05_15860, E05_49680.

## Phosphatidylethanolamine (PE) biosynthesis, PA => PS => PE (module M00093, complete in this genome)
Step 1: Phosphatidate <=> CDP-diacylglycerol. CTP + Phosphatidate <=> Diphosphate + CDP-diacylglycerol (R01799, EC 2.7.7.41). Catalysed by phosphatidate cytidylyltransferase: E05_03050.
Step 2: CDP-diacylglycerol <=> Phosphatidylserine. CDP-diacylglycerol + L-Serine <=> CMP + Phosphatidylserine (R01800, EC 2.7.8.8). Catalysed by CDP-diacylglycerol---serine O-phosphatidyltransferase: E05_32850.
Step 3: Phosphatidylserine <=> Phosphatidylethanolamine. Phosphatidylserine <=> Phosphatidylethanolamine + CO2 (R02055, EC 4.1.1.65). Catalysed by phosphatidylserine decarboxylase: E05_29650.

## Arginine biosynthesis, ornithine => arginine (module M00844, complete in this genome)
Step 1: Carbamoyl phosphate + L-Ornithine <=> L-Citrulline. Carbamoyl phosphate + L-Ornithine <=> Orthophosphate + L-Citrulline (R01398, EC 2.1.3.3). Catalysed by ornithine carbamoyltransferase: E05_18800.
Step 2: L-Citrulline + L-Aspartate <=> N-(L-Arginino)succinate. ATP + L-Citrulline + L-Aspartate <=> AMP + Diphosphate + N-(L-Arginino)succinate (R01954, EC 6.3.4.5). Catalysed by argininosuccinate synthase: E05_31270.
Step 3: N-(L-Arginino)succinate <=> L-Arginine + Fumarate. N-(L-Arginino)succinate <=> Fumarate + L-Arginine (R01086, EC 4.3.2.1). Catalysed by argininosuccinate lyase: E05_09280, argH (E05_31280).

## GDP-Man biosynthesis, Fru-6P => GDP-Man (module M01000, complete in this genome)
Step 1: D-Fructose 6-phosphate <=> D-Mannose 6-phosphate. D-Mannose 6-phosphate <=> D-Fructose 6-phosphate (R00772, EC 5.3.1.8). Catalysed by mannose-6-phosphate isomerase: E05_13280.
Step 2: D-Mannose 6-phosphate <=> D-Mannose 1-phosphate (R01818, EC 5.4.2.8). Catalysed by phosphomannomutase: manB (E05_01340).
Step 3: D-Mannose 1-phosphate <=> GDP-mannose. GTP + D-Mannose 1-phosphate <=> Diphosphate + GDP-mannose (R00885, EC 2.7.7.13). Catalysed by mannose-1-phosphate guanylyltransferase: manC (E05_49660).

## Cysteine biosynthesis, serine => cysteine (module M00021, complete in this genome)
Step 1: L-Serine <=> O-Acetyl-L-serine. L-Serine + Acetyl-CoA <=> O-Acetyl-L-serine + CoA (R00586, EC 2.3.1.30). Catalysed by serine O-acetyltransferase: E05_31710.
Step 2: O-Acetyl-L-serine + Hydrogen sulfide <=> L-Cysteine. O-Acetyl-L-serine + Hydrogen sulfide <=> L-Cysteine + Acetate (R00897, EC 2.5.1.47). Catalysed by cysteine synthase: E05_25480.

## Glutathione biosynthesis, glutamate => glutathione (module M00118, complete in this genome)
Step 1: L-Glutamate <=> gamma-L-Glutamyl-L-cysteine. ATP + L-Glutamate + L-Cysteine <=> ADP + Orthophosphate + gamma-L-Glutamyl-L-cysteine (R00894, EC 6.3.2.2). Catalysed by glutamate---cysteine ligase: E05_25340.
Step 2: gamma-L-Glutamyl-L-cysteine <=> Glutathione. ATP + gamma-L-Glutamyl-L-cysteine + Glycine <=> ADP + Orthophosphate + Glutathione (R00497, EC 6.3.2.3). Catalysed by glutathione synthase: E05_39320.

## Phosphate acetyltransferase-acetate kinase pathway, acetyl-CoA => acetate (module M00579, complete in this genome)
Step 1: Acetyl-CoA <=> Acetyl phosphate. Acetyl-CoA + Orthophosphate <=> CoA + Acetyl phosphate (R00230, EC 2.3.1.8). Catalysed by phosphate acetyltransferase: E05_23210.
Step 2: Acetyl phosphate <=> Acetate. ATP + Acetate <=> ADP + Acetyl phosphate (R00315, EC 2.7.2.1). Catalysed by acetate kinase: E05_23220.

## Glycogen degradation, glycogen => glucose-6P (module M00855, complete in this genome)
Step 1: Starch <=> D-Glucose 1-phosphate. Starch + Orthophosphate <=> Amylose + D-Glucose 1-phosphate (R02111, EC 2.4.1.1). Catalysed by glycogen phosphorylase: E05_21540; 4-alpha-glucanotransferase: E05_01520, E05_41610; glycogen debranching enzyme: E05_21500.
Step 2: D-Glucose 1-phosphate <=> D-Glucose 6-phosphate (R08639, EC 5.4.2.2). Catalysed by phosphoglucomutase: E05_07960.

## Proline degradation, proline => glutamate (module M00970, complete in this genome)
Step 1: L-Proline <=> (S)-1-Pyrroline-5-carboxylate. L-Proline + Quinone <=> (S)-1-Pyrroline-5-carboxylate + Hydroquinone (R01253, EC 1.5.5.2). Catalysed by RHH-type transcriptional regulator, proline utilization regulon repressor / proline dehydrogenase / delta 1-pyrroline-5-carboxylate dehydrogenase: E05_34080.
Step 2: (S)-1-Pyrroline-5-carboxylate <=> L-Glutamate 5-semialdehyde. L-Glutamate 5-semialdehyde <=> (S)-1-Pyrroline-5-carboxylate + H2O (R03314). Non-enzymatic.
Step 3: L-Glutamate 5-semialdehyde <=> L-Glutamate. L-Glutamate 5-semialdehyde + NADP+ + H2O <=> L-Glutamate + NADPH + H+ (R13148, EC 1.2.1.88). Catalysed by RHH-type transcriptional regulator, proline utilization regulon repressor / proline dehydrogenase / delta 1-pyrroline-5-carboxylate dehydrogenase: E05_34080.

## UDP-GlcA/GalA biosynthesis, UDP-Glc => UDP-GlcA => UDP-GalA (module M00999, complete in this genome)
Step 1: UDP-glucose <=> UDP-glucuronate. UDP-glucose + H2O + 2 NAD+ <=> UDP-glucuronate + 2 NADH + 2 H+ (R00286, EC 1.1.1.22). Catalysed by UDPglucose 6-dehydrogenase: E05_15870.
Step 2: UDP-glucuronate <=> UDP-D-galacturonate (R01385, EC 5.1.3.6). Catalysed by UDP-glucuronate 4-epimerase: E05_15880.

## UDP-ManNAcA biosynthesis, UDP-GlcNAc => UDP-ManNAcA (module M01014, complete in this genome)
Step 1: UDP-N-acetyl-alpha-D-glucosamine <=> UDP-N-acetyl-D-mannosamine (R00420, EC 5.1.3.14). Catalysed by UDP-N-acetylglucosamine 2-epimerase (non-hydrolysing): E05_20760.
Step 2: UDP-N-acetyl-D-mannosamine <=> UDP-N-acetyl-D-mannosaminouronate. UDP-N-acetyl-D-mannosamine + 2 NAD+ + H2O <=> UDP-N-acetyl-D-mannosaminouronate + 2 NADH + 2 H+ (R03317, EC 1.1.1.336). Catalysed by UDP-N-acetyl-D-mannosaminuronic acid dehydrogenase: E05_20750.

## beta-Oxidation (module M00087, partly present)
Step 1: Palmitoyl-CoA <=> trans-Hexadec-2-enoyl-CoA. Palmitoyl-CoA + FAD <=> trans-Hexadec-2-enoyl-CoA + FADH2 (R01279, EC 1.3.99.-). Catalysed by acyl-CoA dehydrogenase: E05_47280.
Step 2: trans-Hexadec-2-enoyl-CoA <=> (S)-3-Hydroxyhexadecanoyl-CoA. Reaction R04738.
Step 3: (S)-3-Hydroxyhexadecanoyl-CoA <=> 3-Oxopalmitoyl-CoA. Reaction R04737.
Step 4: 3-Oxopalmitoyl-CoA <=> Tetradecanoyl-CoA + Acetyl-CoA. Tetradecanoyl-CoA + Acetyl-CoA <=> CoA + 3-Oxopalmitoyl-CoA (R03991, EC 2.3.1.16). Catalysed by acetyl-CoA acyltransferase: E05_20160.
Step 5: Tetradecanoyl-CoA <=> trans-Tetradec-2-enoyl-CoA. Tetradecanoyl-CoA + FAD <=> trans-Tetradec-2-enoyl-CoA + FADH2 (R03990, EC 1.3.99.-). Catalysed by acyl-CoA dehydrogenase: E05_47280.
Step 6: trans-Tetradec-2-enoyl-CoA <=> (S)-3-Hydroxytetradecanoyl-CoA. Reaction R04740.
Step 7: (S)-3-Hydroxytetradecanoyl-CoA <=> 3-Oxotetradecanoyl-CoA. Reaction R04739.
Step 8: 3-Oxotetradecanoyl-CoA <=> Lauroyl-CoA + Acetyl-CoA. Lauroyl-CoA + Acetyl-CoA <=> CoA + 3-Oxotetradecanoyl-CoA (R03858, EC 2.3.1.16). Catalysed by acetyl-CoA acyltransferase: E05_20160.
Step 9: Lauroyl-CoA <=> 2-trans-Dodecenoyl-CoA. Lauroyl-CoA + FAD <=> 2-trans-Dodecenoyl-CoA + FADH2 (R03857, EC 1.3.99.-). Catalysed by acyl-CoA dehydrogenase: E05_47280.
Step 10: 2-trans-Dodecenoyl-CoA <=> (S)-3-Hydroxydodecanoyl-CoA. Reaction R04170.
Step 11: (S)-3-Hydroxydodecanoyl-CoA <=> 3-Oxododecanoyl-CoA. Reaction R04741.
Step 12: 3-Oxododecanoyl-CoA <=> Decanoyl-CoA + Acetyl-CoA. Decanoyl-CoA + Acetyl-CoA <=> CoA + 3-Oxododecanoyl-CoA (R04742, EC 2.3.1.16). Catalysed by acetyl-CoA acyltransferase: E05_20160.
Step 13: Decanoyl-CoA <=> trans-Dec-2-enoyl-CoA. Decanoyl-CoA + FAD <=> trans-Dec-2-enoyl-CoA + FADH2 (R04754, EC 1.3.99.-). Catalysed by acyl-CoA dehydrogenase: E05_47280.
Step 14: trans-Dec-2-enoyl-CoA <=> (S)-Hydroxydecanoyl-CoA. Reaction R04744.
Step 15: (S)-Hydroxydecanoyl-CoA <=> 3-Oxodecanoyl-CoA. Reaction R04743.
Step 16: 3-Oxodecanoyl-CoA <=> Octanoyl-CoA + Acetyl-CoA. Octanoyl-CoA + Acetyl-CoA <=> CoA + 3-Oxodecanoyl-CoA (R03778, EC 2.3.1.16). Catalysed by acetyl-CoA acyltransferase: E05_20160.
Step 17: Octanoyl-CoA <=> trans-Oct-2-enoyl-CoA. Octanoyl-CoA + FAD <=> trans-Oct-2-enoyl-CoA + FADH2 (R03777, EC 1.3.99.-). Catalysed by acyl-CoA dehydrogenase: E05_47280.
Step 18: trans-Oct-2-enoyl-CoA <=> (S)-3-Hydroxyoctanoyl-CoA. Reaction R04746.
Step 19: (S)-3-Hydroxyoctanoyl-CoA <=> 3-Oxooctanoyl-CoA. Reaction R04745.
Step 20: 3-Oxooctanoyl-CoA <=> Hexanoyl-CoA + Acetyl-CoA. Hexanoyl-CoA + Acetyl-CoA <=> CoA + 3-Oxooctanoyl-CoA (R04747, EC 2.3.1.16). Catalysed by acetyl-CoA acyltransferase: E05_20160.
Step 21: Hexanoyl-CoA <=> trans-Hex-2-enoyl-CoA. Hexanoyl-CoA + FAD <=> trans-Hex-2-enoyl-CoA + FADH2 (R04751, EC 1.3.99.-). Catalysed by acyl-CoA dehydrogenase: E05_47280.
Step 22: trans-Hex-2-enoyl-CoA <=> (S)-Hydroxyhexanoyl-CoA. Reaction R04749.
Step 23: (S)-Hydroxyhexanoyl-CoA <=> 3-Oxohexanoyl-CoA. Reaction R04748.
Step 24: 3-Oxohexanoyl-CoA <=> Butanoyl-CoA + Acetyl-CoA. Acetyl-CoA + Butanoyl-CoA <=> CoA + 3-Oxohexanoyl-CoA (R01177, EC 2.3.1.16). Catalysed by acetyl-CoA acyltransferase: E05_20160.
Step 25: Butanoyl-CoA <=> Crotonoyl-CoA. Butanoyl-CoA + FAD <=> FADH2 + Crotonoyl-CoA (R01175, EC 1.3.99.-). Catalysed by acyl-CoA dehydrogenase: E05_47280.
Step 26: Crotonoyl-CoA <=> (S)-3-Hydroxybutanoyl-CoA. Reaction R03026.
Step 27: (S)-3-Hydroxybutanoyl-CoA <=> Acetoacetyl-CoA. Reaction R01975.
Step 28: Acetoacetyl-CoA <=> Acetyl-CoA. 2 Acetyl-CoA <=> CoA + Acetoacetyl-CoA (R00238, EC 2.3.1.16). Catalysed by acetyl-CoA acyltransferase: E05_20160.

## De novo purine biosynthesis, PRPP + glutamine => IMP (module M00048, partly present)
Step 1: 5-Phospho-alpha-D-ribose 1-diphosphate + L-Glutamine <=> 5-Phosphoribosylamine. 5-Phosphoribosylamine + Diphosphate + L-Glutamate <=> L-Glutamine + 5-Phospho-alpha-D-ribose 1-diphosphate + H2O (R01072, EC 2.4.2.14). Catalysed by amidophosphoribosyltransferase: E05_22990.
Step 2: 5-Phosphoribosylamine <=> 5'-Phosphoribosylglycinamide. ATP + 5-Phosphoribosylamine + Glycine <=> ADP + Orthophosphate + 5'-Phosphoribosylglycinamide (R04144, EC 6.3.4.13). Catalysed by phosphoribosylamine---glycine ligase: E05_00810.
Step 3: 5'-Phosphoribosylglycinamide <=> 5'-Phosphoribosyl-N-formylglycinamide. 10-Formyltetrahydrofolate + 5'-Phosphoribosylglycinamide <=> Tetrahydrofolate + 5'-Phosphoribosyl-N-formylglycinamide (R04325, EC 2.1.2.2). Catalysed by phosphoribosylglycinamide formyltransferase 1: E05_26300. Alternatively: Formate + ATP + 5'-Phosphoribosylglycinamide <=> ADP + Orthophosphate + 5'-Phosphoribosyl-N-formylglycinamide (R06974, EC 6.3.1.21). Catalysed by phosphoribosylglycinamide formyltransferase 2: E05_14800.
Step 4: 5'-Phosphoribosyl-N-formylglycinamide <=> 2-(Formamido)-N1-(5'-phosphoribosyl)acetamidine. Reaction R04463.
Step 5: 2-(Formamido)-N1-(5'-phosphoribosyl)acetamidine <=> Aminoimidazole ribotide. ATP + 2-(Formamido)-N1-(5'-phosphoribosyl)acetamidine <=> ADP + Orthophosphate + Aminoimidazole ribotide (R04208, EC 6.3.3.1). Catalysed by phosphoribosylformylglycinamidine cyclo-ligase: E05_26290.
Step 6: Aminoimidazole ribotide <=> 5-Carboxyamino-1-(5-phospho-D-ribosyl)imidazole. ATP + Aminoimidazole ribotide + HCO3- <=> ADP + Orthophosphate + 5-Carboxyamino-1-(5-phospho-D-ribosyl)imidazole (R07404, EC 6.3.4.18). Catalysed by 5-(carboxyamino)imidazole ribonucleotide synthase: purK (E05_48010).
Step 7: 5-Carboxyamino-1-(5-phospho-D-ribosyl)imidazole <=> 1-(5-Phospho-D-ribosyl)-5-amino-4-imidazolecarboxylate (R07405, EC 5.4.99.18). Catalysed by 5-(carboxyamino)imidazole ribonucleotide mutase: E05_48000.
Step 8: 1-(5-Phospho-D-ribosyl)-5-amino-4-imidazolecarboxylate <=> 1-(5'-Phosphoribosyl)-5-amino-4-(N-succinocarboxamide)-imidazole. ATP + 1-(5-Phospho-D-ribosyl)-5-amino-4-imidazolecarboxylate + L-Aspartate <=> ADP + Orthophosphate + 1-(5'-Phosphoribosyl)-5-amino-4-(N-succinocarboxamide)-imidazole (R04591, EC 6.3.2.6). Catalysed by phosphoribosylaminoimidazole-succinocarboxamide synthase: E05_26100.
Step 9: 1-(5'-Phosphoribosyl)-5-amino-4-(N-succinocarboxamide)-imidazole <=> 1-(5'-Phosphoribosyl)-5-amino-4-imidazolecarboxamide. 1-(5'-Phosphoribosyl)-5-amino-4-(N-succinocarboxamide)-imidazole <=> Fumarate + 1-(5'-Phosphoribosyl)-5-amino-4-imidazolecarboxamide (R04559, EC 4.3.2.2). Catalysed by adenylosuccinate lyase: E05_36400.
Step 10: 1-(5'-Phosphoribosyl)-5-amino-4-imidazolecarboxamide <=> 1-(5'-Phosphoribosyl)-5-formamido-4-imidazolecarboxamide. 10-Formyltetrahydrofolate + 1-(5'-Phosphoribosyl)-5-amino-4-imidazolecarboxamide <=> Tetrahydrofolate + 1-(5'-Phosphoribosyl)-5-formamido-4-imidazolecarboxamide (R04560, EC 2.1.2.3). Catalysed by phosphoribosylaminoimidazolecarboxamide formyltransferase / IMP cyclohydrolase: E05_00800.
Step 11: 1-(5'-Phosphoribosyl)-5-formamido-4-imidazolecarboxamide <=> IMP. IMP + H2O <=> 1-(5'-Phosphoribosyl)-5-formamido-4-imidazolecarboxamide (R01127, EC 3.5.4.10). Catalysed by phosphoribosylaminoimidazolecarboxamide formyltransferase / IMP cyclohydrolase: E05_00800.

## Reductive citrate cycle (Arnon-Buchanan cycle) (module M00173, partly present)
Step 1: Acetyl-CoA <=> Pyruvate. Reaction R01196 or R10866.
Step 2: Pyruvate <=> Phosphoenolpyruvate. ATP + Pyruvate + H2O <=> AMP + Phosphoenolpyruvate + Orthophosphate (R00199, EC 2.7.9.2). Catalysed by pyruvate, water dikinase: E05_12450.
Step 3: Phosphoenolpyruvate <=> Oxaloacetate. Orthophosphate + Oxaloacetate <=> H2O + Phosphoenolpyruvate + CO2 (R00345, EC 4.1.1.31). Catalysed by phosphoenolpyruvate carboxylase: E05_31230.
Step 4: Oxaloacetate <=> (S)-Malate. Reaction R00342 (E05_29610), as in step 10 of module M00009.
Step 5: (S)-Malate <=> Fumarate. Reaction R01082 (E05_11660, fumC), as in step 9 of module M00009.
Step 6: Fumarate <=> Succinate. Reaction R02164 (sdhA, E05_08180, sdhC, E05_08160), as in step 8 of module M00009.
Step 7: Succinate <=> Succinyl-CoA. Reaction R00405 (sucD, sucC), as in step 7 of module M00009.
Step 8: Succinyl-CoA <=> 2-Oxoglutarate. Reaction R01197.
Step 9: 2-Oxoglutarate <=> Isocitrate. Reaction R00267 (E05_36350), as in step 3 of module M00009.
Step 10: Isocitrate <=> cis-Aconitate. Reaction R01900 (E05_16320, E05_02370), as in step 2 of module M00009.
Step 11: cis-Aconitate <=> Citrate. Reaction R01325 (E05_16320, E05_02370), as in step 2 of module M00009.
Step 12: Citrate <=> (3S)-Citryl-CoA. Reaction R01322.
Step 13: (3S)-Citryl-CoA <=> Oxaloacetate + Acetyl-CoA. Reaction R00354.

## Ubiquinone biosynthesis, O2-independent, prokaryotes, chorismate (+ polyprenyl-PP) => ubiquinol (module M00989, partly present)
Step 1: Chorismate <=> 4-Hydroxybenzoate. Reaction R01302 (E05_00490), as in step 1 of module M00117.
Step 2: 4-Hydroxybenzoate + all-trans-Polyprenyl diphosphate <=> 4-Hydroxy-3-polyprenylbenzoate. Reaction R05000 (ubiA), as in step 2 of module M00117.
Step 3: 4-Hydroxy-3-polyprenylbenzoate <=> 2-Polyprenylphenol. Reaction R04985 (E05_20180), as in step 3 of module M00117.
Step 4: 2-Polyprenylphenol <=> 2-Polyprenyl-6-hydroxyphenol. 2-Polyprenylphenol + Prephenate + Acceptor <=> 2-Polyprenyl-6-hydroxyphenol + Phenylpyruvate + CO2 + Reduced acceptor (R13439, EC 1.97.1.15). Catalysed by 2-(all-trans-polyprenyl)phenol 6-hydroxylase (prephenate) UbiU: E05_19000; 2-(all-trans-polyprenyl)phenol 6-hydroxylase (prephenate) UbiV: E05_19030.
Step 5: 2-Polyprenyl-6-hydroxyphenol <=> 2-Polyprenyl-6-methoxyphenol. Reaction R08769 (E05_23530), as in step 5 of module M00117.
Step 6: 2-Polyprenyl-6-methoxyphenol <=> 2-Methoxy-6-all-trans-polyprenyl-1,4-benzoquinol. 2-Polyprenyl-6-methoxyphenol + Prephenate + Acceptor <=> 2-Methoxy-6-all-trans-polyprenyl-1,4-benzoquinol + Phenylpyruvate + CO2 + Reduced acceptor (R13440, EC 1.97.1.15). Catalysed by 2-(all-trans-polyprenyl)phenol 6-hydroxylase (prephenate) UbiU: E05_19000; 2-(all-trans-polyprenyl)phenol 6-hydroxylase (prephenate) UbiV: E05_19030.
Step 7: 2-Methoxy-6-all-trans-polyprenyl-1,4-benzoquinol <=> 5-Methoxy-2-methyl-3-(all-trans-polyprenyl)benzene-1,4-diol. Reaction R09737 (ubiE), as in step 7 of module M00117.
Step 8: 5-Methoxy-2-methyl-3-(all-trans-polyprenyl)benzene-1,4-diol <=> 3-Demethylubiquinol. 5-Methoxy-2-methyl-3-(all-trans-polyprenyl)benzene-1,4-diol + Prephenate + Acceptor <=> 3-Demethylubiquinol + Phenylpyruvate + CO2 + Reduced acceptor (R13441, EC 1.97.1.15). Catalysed by 2-(all-trans-polyprenyl)phenol 6-hydroxylase (prephenate) UbiU: E05_19000; 2-(all-trans-polyprenyl)phenol 6-hydroxylase (prephenate) UbiV: E05_19030.
Step 9: 3-Demethylubiquinol <=> Ubiquinol. Reaction R12657 (E05_23530), as in step 9 of module M00117.

## Thiamine biosynthesis, prokaryotes, AIR (+ DXP/glycine) => TMP/TPP (module M00895, partly present)
Step 1: Sulfur-carrier protein <=> Adenylyl-[sulfur-carrier protein]. Reaction R07459.
Step 2: Adenylyl-[sulfur-carrier protein] <=> Thiocarboxy-[sulfur-carrier protein]. [Enzyme]-S-sulfanylcysteine + Adenylyl-[sulfur-carrier protein] + Reduced acceptor <=> AMP + Thiocarboxy-[sulfur-carrier protein] + [Enzyme]-cysteine + Acceptor (R07461, EC 2.8.1.4). Catalysed by tRNA uracil 4-sulfurtransferase: E05_49000.
Step 3: New starting compound: Glycine <=> Iminoglycine. Glycine + Oxygen <=> Iminoglycine + Hydrogen peroxide (R07463, EC 1.4.3.19). Catalysed by glycine oxidase: E05_04690.
Step 4: 1-Deoxy-D-xylulose 5-phosphate + Iminoglycine + Thiocarboxy-[sulfur-carrier protein] <=> 2-[(2R,5Z)-2-Carboxy-4-methylthiazol-5(2H)-ylidene]ethyl phosphate. 1-Deoxy-D-xylulose 5-phosphate + Iminoglycine + Thiocarboxy-[sulfur-carrier protein] <=> 2-[(2R,5Z)-2-Carboxy-4-methylthiazol-5(2H)-ylidene]ethyl phosphate + Sulfur-carrier protein + 2 H2O (R10247, EC 2.8.1.10). Catalysed by thiazole synthase: thiG (E05_04710).
Step 5: 2-[(2R,5Z)-2-Carboxy-4-methylthiazol-5(2H)-ylidene]ethyl phosphate <=> 2-(2-Carboxy-4-methylthiazol-5-yl)ethyl phosphate. Reaction R09977.
Step 6: New starting compound: Aminoimidazole ribotide <=> 4-Amino-2-methyl-5-(phosphooxymethyl)pyrimidine. Aminoimidazole ribotide + S-Adenosyl-L-methionine <=> 4-Amino-2-methyl-5-(phosphooxymethyl)pyrimidine + 5'-Deoxyadenosine + L-Methionine + Formate + CO (R03472, EC 4.1.99.17). Catalysed by phosphomethylpyrimidine synthase: E05_00900.
Step 7: 4-Amino-2-methyl-5-(phosphooxymethyl)pyrimidine <=> 4-Amino-5-hydroxymethyl-2-methylpyrimidine diphosphate. Reaction R04509 (E05_03280), as in step 3 of module M00899.
Step 8: 4-Amino-5-hydroxymethyl-2-methylpyrimidine diphosphate + 2-(2-Carboxy-4-methylthiazol-5-yl)ethyl phosphate <=> Thiamin monophosphate. 4-Amino-5-hydroxymethyl-2-methylpyrimidine diphosphate + 2-(2-Carboxy-4-methylthiazol-5-yl)ethyl phosphate <=> Thiamin monophosphate + Diphosphate + CO2 (R10712, EC 2.5.1.3). Catalysed by thiamine-phosphate pyrophosphorylase: E05_00910.
Step 9: Thiamin monophosphate <=> Thiamin diphosphate. ATP + Thiamin monophosphate <=> ADP + Thiamin diphosphate (R00617, EC 2.7.4.16). Catalysed by thiamine-monophosphate kinase: E05_38740.

## De novo pyrimidine biosynthesis, glutamine (+ PRPP) => UMP (module M00051, partly present)
Step 1: L-Glutamine <=> Carbamoyl phosphate. 2 ATP + L-Glutamine + HCO3- + H2O <=> 2 ADP + Orthophosphate + L-Glutamate + Carbamoyl phosphate (R00575, EC 6.3.5.5). Catalysed by carbamoyl-phosphate synthase large subunit: E05_44350; carbamoyl-phosphate synthase small subunit: E05_44340.
Step 2: Carbamoyl phosphate <=> N-Carbamoyl-L-aspartate. Carbamoyl phosphate + L-Aspartate <=> Orthophosphate + N-Carbamoyl-L-aspartate (R01397, EC 2.1.3.2). Catalysed by aspartate carbamoyltransferase catalytic subunit: E05_18810; aspartate carbamoyltransferase regulatory subunit: E05_18820.
Step 3: N-Carbamoyl-L-aspartate <=> (S)-Dihydroorotate. Reaction R01993.
Step 4: (S)-Dihydroorotate <=> Orotate. (S)-Dihydroorotate + Quinone <=> Orotate + Hydroquinone (R01868, EC 1.3.5.2). Catalysed by dihydroorotate dehydrogenase: E05_11010.
Step 5: Orotate + 5-Phospho-alpha-D-ribose 1-diphosphate <=> Orotidine 5'-phosphate. Orotidine 5'-phosphate + Diphosphate <=> Orotate + 5-Phospho-alpha-D-ribose 1-diphosphate (R01870, EC 2.4.2.10). Catalysed by orotate phosphoribosyltransferase: E05_06600.
Step 6: Orotidine 5'-phosphate <=> UMP. Orotidine 5'-phosphate <=> UMP + CO2 (R00965, EC 4.1.1.23). Catalysed by orotidine-5'-phosphate decarboxylase: E05_16370.

## Guanine ribonucleotide biosynthesis, IMP => GDP,GTP (module M00050, partly present)
Step 1: IMP <=> Xanthosine 5'-phosphate. IMP + NAD+ + H2O <=> Xanthosine 5'-phosphate + NADH + H+ (R01130, EC 1.1.1.205). Catalysed by IMP dehydrogenase: guaB (E05_26570).
Step 2: Xanthosine 5'-phosphate <=> GMP. ATP + Xanthosine 5'-phosphate + Ammonia <=> AMP + Diphosphate + GMP (R01230, EC 6.3.5.2). Catalysed by GMP synthase (glutamine-hydrolysing): E05_26560. Alternatively: ATP + Xanthosine 5'-phosphate + L-Glutamine + H2O <=> AMP + Diphosphate + GMP + L-Glutamate (R01231, EC 6.3.5.2). Catalysed by GMP synthase (glutamine-hydrolysing): E05_26560.
